Pathway: Mismatch repair - Cutibacterium acnes KPA171202
KEGG pathway pac03430
Organism: Cutibacterium acnes KPA171202 (Prokaryotes > Bacteria > Actinomycetota > Cutibacterium)
Derived from the reference map by orthology, which does not show that the pathway is active here.
Class: Genetic Information Processing > Replication and repair

DNA mismatch repair (MMR) is a highly conserved biological pathway that plays a key role in maintaining genomic stability. MMR corrects DNA mismatches generated during DNA replication, thereby preventing mutations from becoming permanent in dividing cells. MMR also suppresses homologous recombination and was recently shown to play a role in DNA damage signaling. Defects in MMR are associated with genome-wide instability, predisposition to certain types of cancer including HNPCC, resistance to certain chemotherapeutic agents, and abnormalities in meiosis and sterility in mammalian systems. The Escherichia coli MMR pathway has been extensively studied and is well characterized. In E. coli, the mismatch-activated MutS-MutL-ATP complex licenses MutH to incise the nearest unmethylated GATC sequence. UvrD and an exonuclease generate a gap. This gap is filled by pol III and DNA ligase. The GATC sites are then methylated by Dam. Several human MMR proteins have been identified based on their homology to E. coli MMR proteins. These include human homologs of MutS and MutL. Although E. coli MutS and MutL proteins are homodimers, human MutS and MutL homologs are heterodimers. The role of hemimethylated dGATC sites as a signal for strand discrimination is not conserved from E. coli to human. Human MMR is presumed to be nick-directed in vivo, and is thought to discriminate daughter and template strands using a strand-specific nick.

## Genes
* PPA1756: ATP-dependent DNA helicase [K03657; EC 5.6.2.4]
* PPA1314: putative DNA helicase II homolog [K03657; EC 5.6.2.4]
* PPA1319: putative ATP-dependent DNA helicase [K03657; EC 5.6.2.4]
* PPA0852: putative ATP-dependent DNA helicase PcrA [K03657; EC 5.6.2.4]
* PPA0569: exodeoxyribonuclease VII large subunit [K03601; EC 3.1.11.6]
* PPA0568: exodeoxyribonuclease VII small subunit [K03602; EC 3.1.11.6]
* PPA2229: single-strand binding protein [K03111]
* PPA1637: single-strand binding protein [K03111]
* PPA1150: DNA polymerase III alpha subunit [K02337; EC 2.7.7.7]
* PPA0002: DNA polymerase III, beta chain [K02338; EC 2.7.7.7]
* PPA0204: DNA polymerase III subunit gamma [K02343; EC 2.7.7.7]
* PPA0897: DNA polymerase III, delta subunit [K02340; EC 2.7.7.7]
* PPA0244: ATPase [K02341; EC 2.7.7.7]
* PPA0720: DNA polymerase III epsilon subunit (3'-5' exonuclease) [K02342; EC 2.7.7.7]
* PPA1727: putative DNA polymerase III epsilon subunit (exonuclease) [K02342; EC 2.7.7.7]
* PPA1626: DNA ligase [K01972; EC 6.5.1.2]
